bin_027 (David-Lee86/min-com-choc): tRNA processing
Organism: an organism or community that the file does not name
10 reactions and 10 genes.

reaction | equation | compartment | EC | gene rule | PMID
RXN0-6482 | a tRNA precursor with a short 3' extension + phosphate => an uncharged tRNA + a ribonucleoside diphosphate | cytosol | - | (bin_027_contig7_11670_12386_+) or (bin_027_contig7_8683_9417_-) | -
tRNA nucleotidyltransferase | a tRNA precursor with a 5' extension and a short 3' extension + phosphate => a tRNA precursor with a 5' extension + a ribonucleoside diphosphate | cytosol | - | (bin_027_contig7_11670_12386_+) or (bin_027_contig7_8683_9417_-) | -
RXN0-6480 | a tRNA precursor with a 5' extension + H2O => an uncharged tRNA + a tRNA fragment | cytosol | - | bin_027_contig46_2851_3210_+ | -
RNase P | a tRNA precursor with a 5' extension and a short 3' extension + H2O => a tRNA precursor with a short 3' extension + a tRNA fragment | cytosol | - | bin_027_contig46_2851_3210_+ | -
RXN0-6484 | a tRNA precursor with a short 3' extension => an uncharged tRNA + a nucleoside 5'-monophosphate | cytosol | - | - | -
RXN0-6479 | a tRNA precursor with a 5' extension and a long 3' trailer + H2O => a tRNA precursor with a 5' extension and a short 3' extension + a nucleoside 5'-monophosphate | cytosol | - | - | -
RXN0-6483 | a tRNA precursor with a 5' extension and a short 3' extension => a tRNA precursor with a 5' extension + a ribonucleoside 5'-monophosphate | cytosol | - | - | -
5'-exoribonuclease (misleading) | a tRNA precursor with a 5' extension and a long 3' trailer + H2O => a tRNA precursor with a 5' extension + a ribonucleoside 5'-monophosphate | cytosol | - | - | -
RXN0-6485 | a polycistronic tRNA precursor + H2O => a tRNA precursor with a 5' extension and a short 3' extension + a polycistronic tRNA precursor | cytosol | - | (bin_027_contig16_51828_52127_+) or (bin_027_contig16_51542_51790_+) or (bin_027_contig23_2479_2628_-) or (bin_027_contig23_1978_2451_-) or (bin_027_contig23_1605_1949_-) or (bin_027_contig16_52498_52650_+) or (bin_027_contig16_49566_51080_+) | -
RXN0-6478 | a polycistronic tRNA precursor + H2O => a tRNA precursor with a 5' extension and a long 3' trailer + a polycistronic tRNA precursor | cytosol | - | (bin_027_contig16_51828_52127_+) or (bin_027_contig16_51542_51790_+) or (bin_027_contig23_2479_2628_-) or (bin_027_contig23_1978_2451_-) or (bin_027_contig23_1605_1949_-) or (bin_027_contig16_52498_52650_+) or (bin_027_contig16_49566_51080_+) | -

Genes: bin_027_contig7_11670_12386_+, bin_027_contig7_8683_9417_-, bin_027_contig46_2851_3210_+, bin_027_contig16_51828_52127_+, bin_027_contig16_51542_51790_+, bin_027_contig23_2479_2628_-, bin_027_contig23_1978_2451_-, bin_027_contig23_1605_1949_-, bin_027_contig16_52498_52650_+, bin_027_contig16_49566_51080_+